Lactobacillus acidophilus CFH (Tjmoutinho/Lactobacillus): Drug metabolism - cytochrome P450
Organism: Lactobacillus acidophilus CFH
3 reactions and 2 genes.
The model file names no subsystems; reactions are grouped by the subsystem or pathway that their identifiers have in BiGG, VMH, KEGG or MetaCyc, so a group may be only a fragment of its pathway.

- NAD + 4-Hydroxy-5-phenyltetrahydro-1,3-oxazin-2-one <=> NADH + H+ + 5-Phenyl-1,3-oxazinane-2,4-dione in the cytosol. 4-hydroxy-5-phenyltetrahydro-1,3-oxazin-2-one:NAD+ oxidoreductase (EC 1.1.1.1), encoded by 1421011_._4_._peg_._1236 or 1421011_._4_._peg_._407.
- NADH + H+ + Aldophosphamide <=> NAD + Alcophosphamide in the cytosol. alcophosphamide:NAD+ oxidoreductase (EC 1.1.1.1), encoded by 1421011_._4_._peg_._1236 or 1421011_._4_._peg_._407.
- NAD + 2-Phenyl-1,3-propanediol monocarbamate <=> NADH + H+ + 3-Carbamoyl-2-phenylpropionaldehyde in the cytosol. 2-phenyl-1,3-propanediol monocarbamate:NAD+ oxidoreductase (EC 1.1.1.1), encoded by 1421011_._4_._peg_._1236 or 1421011_._4_._peg_._407.